Lactobacillus brevis strain NPS-QW-145 (Tjmoutinho/Lactobacillus): Transport
Organism: Levilactobacillus brevis
105 reactions and 90 genes.
The model file names no subsystems; reactions are grouped by the subsystem or pathway that their identifiers have in BiGG, VMH, KEGG or MetaCyc, so a group may be only a fragment of its pathway.

1. hydrogenase (ubiquinone-8: 2 protons) (rxn10118_c), EC 1.18.99.1
   2 H+ [cytosol] + H2 [cytosol] + Ubiquinone-8 [cytosol] → 2 H+ [extracellular] + Ubiquinol-8 [cytosol]
   Genes: 1580__SBML_DOTBSBML_DOT__peg_._1970

2. L-methionine R-oxide transport via ABC system (rxn05614_c)
   H2O [cytosol] + ATP [cytosol] + L-methionine R-oxide [extracellular] → ADP [cytosol] + Phosphate [cytosol] + H+ [cytosol] + L-methionine R-oxide [cytosol]
   Genes: 1580__SBML_DOTBSBML_DOT__peg_._2316 and 1580__SBML_DOTBSBML_DOT__peg_._2318

3. Lead (Pb+2) ABC transporter (rxn10344_c)
   H2O [cytosol] + ATP [cytosol] + Pb [cytosol] → ADP [cytosol] + Phosphate [cytosol] + H+ [cytosol] + Pb [extracellular]
   Genes: 1580__SBML_DOTBSBML_DOT__peg_._572 or 1580__SBML_DOTBSBML_DOT__peg_._576

4. glycine transport in/out via proton symport (rxn05582_c), EC 2.A.3.1.-
   Glycine [extracellular] + H+ [extracellular] ⇌ Glycine [cytosol] + H+ [cytosol]
   Genes: 1580__SBML_DOTBSBML_DOT__peg_._1189 or 1580__SBML_DOTBSBML_DOT__peg_._1230

5. oligopeptide-transporting ATPase (rxn05542_c), EC 3.6.3.23, 3.A.1.5.-
   H2O [cytosol] + ATP [cytosol] + L-alanylglycine [extracellular] → ADP [cytosol] + Phosphate [cytosol] + H+ [cytosol] + L-alanylglycine [cytosol]
   Genes: (1580__SBML_DOTBSBML_DOT__peg_._2125 or 1580__SBML_DOTBSBML_DOT__peg_._471) or (1580__SBML_DOTBSBML_DOT__peg_._2127 or 1580__SBML_DOTBSBML_DOT__peg_._469) or (1580__SBML_DOTBSBML_DOT__peg_._2126 or 1580__SBML_DOTBSBML_DOT__peg_._472) or (1580__SBML_DOTBSBML_DOT__peg_._1773 or 1580__SBML_DOTBSBML_DOT__peg_._2129 or 1580__SBML_DOTBSBML_DOT__peg_._2130 or 1580__SBML_DOTBSBML_DOT__peg_._2308 or 1580__SBML_DOTBSBML_DOT__peg_._2320 or 1580__SBML_DOTBSBML_DOT__peg_._289 or 1580__SBML_DOTBSBML_DOT__peg_._292 or 1580__SBML_DOTBSBML_DOT__peg_._303 or 1580__SBML_DOTBSBML_DOT__peg_._341 or 1580__SBML_DOTBSBML_DOT__peg_._468 or 1580__SBML_DOTBSBML_DOT__peg_._99)

6. Dipeptide transport via ABC system (ala-thr) (rxn05545_c), EC 3.A.1.5.-
   H2O [cytosol] + ATP [cytosol] + ala-L-Thr-L [extracellular] → ADP [cytosol] + Phosphate [cytosol] + H+ [cytosol] + ala-L-Thr-L [cytosol]
   Genes: (1580__SBML_DOTBSBML_DOT__peg_._2125 or 1580__SBML_DOTBSBML_DOT__peg_._471) or (1580__SBML_DOTBSBML_DOT__peg_._2127 or 1580__SBML_DOTBSBML_DOT__peg_._469) or (1580__SBML_DOTBSBML_DOT__peg_._2126 or 1580__SBML_DOTBSBML_DOT__peg_._472) or (1580__SBML_DOTBSBML_DOT__peg_._1773 or 1580__SBML_DOTBSBML_DOT__peg_._2129 or 1580__SBML_DOTBSBML_DOT__peg_._2130 or 1580__SBML_DOTBSBML_DOT__peg_._2308 or 1580__SBML_DOTBSBML_DOT__peg_._2320 or 1580__SBML_DOTBSBML_DOT__peg_._289 or 1580__SBML_DOTBSBML_DOT__peg_._292 or 1580__SBML_DOTBSBML_DOT__peg_._303 or 1580__SBML_DOTBSBML_DOT__peg_._341 or 1580__SBML_DOTBSBML_DOT__peg_._468 or 1580__SBML_DOTBSBML_DOT__peg_._99)

7. Dipeptide transport via ABC system (ala-glu) (rxn05541_c), EC 3.A.1.5.-
   H2O [cytosol] + ATP [cytosol] + ala-L-glu-L [extracellular] → ADP [cytosol] + Phosphate [cytosol] + H+ [cytosol] + ala-L-glu-L [cytosol]
   Genes: (1580__SBML_DOTBSBML_DOT__peg_._2125 or 1580__SBML_DOTBSBML_DOT__peg_._471) or (1580__SBML_DOTBSBML_DOT__peg_._2127 or 1580__SBML_DOTBSBML_DOT__peg_._469) or (1580__SBML_DOTBSBML_DOT__peg_._2126 or 1580__SBML_DOTBSBML_DOT__peg_._472) or (1580__SBML_DOTBSBML_DOT__peg_._1773 or 1580__SBML_DOTBSBML_DOT__peg_._2129 or 1580__SBML_DOTBSBML_DOT__peg_._2130 or 1580__SBML_DOTBSBML_DOT__peg_._2308 or 1580__SBML_DOTBSBML_DOT__peg_._2320 or 1580__SBML_DOTBSBML_DOT__peg_._289 or 1580__SBML_DOTBSBML_DOT__peg_._292 or 1580__SBML_DOTBSBML_DOT__peg_._303 or 1580__SBML_DOTBSBML_DOT__peg_._341 or 1580__SBML_DOTBSBML_DOT__peg_._468 or 1580__SBML_DOTBSBML_DOT__peg_._99)

8. salicin transport via PEP:Pyr PTS (rxn05647_c)
   Phosphoenolpyruvate [cytosol] + Salicin [extracellular] ⇌ Pyruvate [cytosol] + Salicin-6P [cytosol]
   Genes: 1580__SBML_DOTBSBML_DOT__peg_._1846 or 1580__SBML_DOTBSBML_DOT__peg_._1886

9. D-glucosamine transport via PEP:Pyr PTS (rxn05569_c)
   Phosphoenolpyruvate [cytosol] + GLUM [extracellular] ⇌ Pyruvate [cytosol] + D-Glucosamine phosphate [cytosol]
   Genes: 1580__SBML_DOTBSBML_DOT__peg_._1846 or 1580__SBML_DOTBSBML_DOT__peg_._1886

10. D-fructose transport via PEP:Pyr PTS (rxn05560_c)
   Phosphoenolpyruvate [cytosol] + D-Fructose [extracellular] ⇌ Pyruvate [cytosol] + D-fructose-1-phosphate [cytosol]
   Genes: 1580__SBML_DOTBSBML_DOT__peg_._1846 or 1580__SBML_DOTBSBML_DOT__peg_._1886

11. mannitol transport via PEP:Pyr PTS (rxn05617_c)
   Phosphoenolpyruvate [cytosol] + D-Mannitol [extracellular] ⇌ Pyruvate [cytosol] + D-mannitol-1-phosphate [cytosol]
   Genes: 1580__SBML_DOTBSBML_DOT__peg_._1846 or 1580__SBML_DOTBSBML_DOT__peg_._1886

12. maltose transport via PEP:Pyr PTS (rxn05607_c)
   Phosphoenolpyruvate [cytosol] + Maltose [extracellular] ⇌ Pyruvate [cytosol] + maltose-6-phosphate [cytosol]
   Genes: 1580__SBML_DOTBSBML_DOT__peg_._1846 or 1580__SBML_DOTBSBML_DOT__peg_._1886

13. sucrose transport via PEP:Pyr PTS (rxn05655_c)
   Phosphoenolpyruvate [cytosol] + Sucrose [extracellular] ⇌ Pyruvate [cytosol] + 6-Phosphosucrose [cytosol]
   Genes: 1580__SBML_DOTBSBML_DOT__peg_._1846 or 1580__SBML_DOTBSBML_DOT__peg_._1886

14. Galactitol transport via PEP:Pyr PTS (rxn05567_c)
   Phosphoenolpyruvate [cytosol] + Dulcose [extracellular] ⇌ Pyruvate [cytosol] + Galactitol 1-phosphate [cytosol]
   Genes: 1580__SBML_DOTBSBML_DOT__peg_._1846 or 1580__SBML_DOTBSBML_DOT__peg_._1886

15. N-Acetyl-D-glucosamine transport via PEP:Pyr PTS (rxn05485_c)
   Phosphoenolpyruvate [cytosol] + N-Acetyl-D-glucosamine [extracellular] ⇌ Pyruvate [cytosol] + N-Acetyl-D-glucosamine 6-phosphate [cytosol]
   Genes: 1580__SBML_DOTBSBML_DOT__peg_._1846 or 1580__SBML_DOTBSBML_DOT__peg_._1886

16. arbutin transport via PEP:Pyr PTS (rxn05501_c)
   Phosphoenolpyruvate [cytosol] + Ursin [extracellular] ⇌ Pyruvate [cytosol] + Arbutin-6P [cytosol]
   Genes: 1580__SBML_DOTBSBML_DOT__peg_._1846 or 1580__SBML_DOTBSBML_DOT__peg_._1886

17. D-sorbitol transport via PEP:Pyr PTS (rxn10184_c)
   Phosphoenolpyruvate [cytosol] + Sorbitol [extracellular] ⇌ Pyruvate [cytosol] + Sorbitol 6-phosphate [cytosol]
   Genes: 1580__SBML_DOTBSBML_DOT__peg_._1846 or 1580__SBML_DOTBSBML_DOT__peg_._1886

18. D-mannose transport via PEP:Pyr PTS (rxn05610_c)
   Phosphoenolpyruvate [cytosol] + D-Mannose [extracellular] ⇌ Pyruvate [cytosol] + D-mannose-6-phosphate [cytosol]
   Genes: 1580__SBML_DOTBSBML_DOT__peg_._880 or ((1580__SBML_DOTBSBML_DOT__peg_._1846 or 1580__SBML_DOTBSBML_DOT__peg_._1886) and 1580__SBML_DOTBSBML_DOT__peg_._877 and 1580__SBML_DOTBSBML_DOT__peg_._878 and 1580__SBML_DOTBSBML_DOT__peg_._879)

19. D-glucose transport via PEP:Pyr PTS (rxn05226_c)
   D-Glucose [extracellular] + Phosphoenolpyruvate [cytosol] ⇌ Pyruvate [cytosol] + D-glucose-6-phosphate [cytosol]
   Genes: 1580__SBML_DOTBSBML_DOT__peg_._1846 or 1580__SBML_DOTBSBML_DOT__peg_._1886

20. trehalose transport via PEP:Pyr PTS (rxn02005_c)
   Phosphoenolpyruvate [cytosol] + TRHL [extracellular] ⇌ Pyruvate [cytosol] + Trehalose 6-phosphate [cytosol]
   Genes: 1580__SBML_DOTBSBML_DOT__peg_._1846 or 1580__SBML_DOTBSBML_DOT__peg_._1886

21. Cadmium-translocating P-type ATPase (rxn05516_c), EC 3.6.3.3, 3.6.3.46, 3.A.3.-.-
   H2O [cytosol] + ATP [cytosol] + Cd2+ [cytosol] → ADP [cytosol] + Phosphate [cytosol] + H+ [cytosol] + Cd2+ [extracellular]
   Genes: 1580__SBML_DOTBSBML_DOT__peg_._572 or 1580__SBML_DOTBSBML_DOT__peg_._576

22. H2Ot5 (rxn05319_c)
   H2O [cytosol] → H2O [extracellular]

23. glycerol-3-phosphate transport in via proton symport (rxn05578_c)
   H+ [extracellular] + Glycerol-3-phosphate [extracellular] ⇌ H+ [cytosol] + Glycerol-3-phosphate [cytosol]
   Genes: 1580__SBML_DOTBSBML_DOT__peg_._390

24. oligopeptide-transporting ATPase (rxn05539_c), EC 3.6.3.23, 3.A.1.5.-
   H2O [cytosol] + ATP [cytosol] + Cys-Gly [extracellular] → ADP [cytosol] + Phosphate [cytosol] + H+ [cytosol] + Cys-Gly [cytosol]
   Genes: (1580__SBML_DOTBSBML_DOT__peg_._2125 or 1580__SBML_DOTBSBML_DOT__peg_._471) or (1580__SBML_DOTBSBML_DOT__peg_._2127 or 1580__SBML_DOTBSBML_DOT__peg_._469) or (1580__SBML_DOTBSBML_DOT__peg_._2126 or 1580__SBML_DOTBSBML_DOT__peg_._472) or (1580__SBML_DOTBSBML_DOT__peg_._1773 or 1580__SBML_DOTBSBML_DOT__peg_._2129 or 1580__SBML_DOTBSBML_DOT__peg_._2130 or 1580__SBML_DOTBSBML_DOT__peg_._2308 or 1580__SBML_DOTBSBML_DOT__peg_._2320 or 1580__SBML_DOTBSBML_DOT__peg_._289 or 1580__SBML_DOTBSBML_DOT__peg_._292 or 1580__SBML_DOTBSBML_DOT__peg_._303 or 1580__SBML_DOTBSBML_DOT__peg_._341 or 1580__SBML_DOTBSBML_DOT__peg_._468 or 1580__SBML_DOTBSBML_DOT__peg_._99)

25. D-gluconate transport via proton symport, reversible (rxn05571_c)
   H+ [extracellular] + GLCN [extracellular] ⇌ H+ [cytosol] + GLCN [cytosol]
   Genes: 1580__SBML_DOTBSBML_DOT__peg_._1911 or 1580__SBML_DOTBSBML_DOT__peg_._1920

26. Ammonia transport via diffusion (rxn05466_c)
   NH3 [extracellular] ⇌ NH3 [cytosol]
   Genes: 1580__SBML_DOTBSBML_DOT__peg_._1439

27. arginine/ornithine antiporter (rxn10131_c)
   L-Arginine [extracellular] + Ornithine [cytosol] ⇌ L-Arginine [cytosol] + Ornithine [extracellular]
   Genes: 1580__SBML_DOTBSBML_DOT__peg_._2113 or 1580__SBML_DOTBSBML_DOT__peg_._2387 or 1580__SBML_DOTBSBML_DOT__peg_._2390 or 1580__SBML_DOTBSBML_DOT__peg_._2393

28. nickel transport via ABC system (rxn05174_c), EC 3.6.3.24, 7.2.2.i
   H2O [cytosol] + ATP [cytosol] + Ni2+ [extracellular] → ADP [cytosol] + Phosphate [cytosol] + H+ [cytosol] + Ni2+ [cytosol]
   Genes: 1580__SBML_DOTBSBML_DOT__peg_._2220

29. NMN permease (rxn10181_c)
   Nicotinamide ribonucleotide [extracellular] ⇌ Nicotinamide ribonucleotide [cytosol]
   Genes: 1580__SBML_DOTBSBML_DOT__peg_._1236

30. oligopeptide-transporting ATPase (rxn05535_c), EC 3.6.3.23, 3.A.1.5.-
   H2O [cytosol] + ATP [cytosol] + Gly-Met [extracellular] → ADP [cytosol] + Phosphate [cytosol] + H+ [cytosol] + Gly-Met [cytosol]
   Genes: (1580__SBML_DOTBSBML_DOT__peg_._2125 or 1580__SBML_DOTBSBML_DOT__peg_._471) or (1580__SBML_DOTBSBML_DOT__peg_._2127 or 1580__SBML_DOTBSBML_DOT__peg_._469) or (1580__SBML_DOTBSBML_DOT__peg_._2126 or 1580__SBML_DOTBSBML_DOT__peg_._472) or (1580__SBML_DOTBSBML_DOT__peg_._1773 or 1580__SBML_DOTBSBML_DOT__peg_._2129 or 1580__SBML_DOTBSBML_DOT__peg_._2130 or 1580__SBML_DOTBSBML_DOT__peg_._2308 or 1580__SBML_DOTBSBML_DOT__peg_._2320 or 1580__SBML_DOTBSBML_DOT__peg_._289 or 1580__SBML_DOTBSBML_DOT__peg_._292 or 1580__SBML_DOTBSBML_DOT__peg_._303 or 1580__SBML_DOTBSBML_DOT__peg_._341 or 1580__SBML_DOTBSBML_DOT__peg_._468 or 1580__SBML_DOTBSBML_DOT__peg_._99)

31. phosphate-transporting ATPase (rxn05145_c), EC 3.6.3.27, 3.A.1.7.-, 7.3.2.1
   H2O [cytosol] + ATP [cytosol] + Phosphate [extracellular] ⇌ ADP [cytosol] + 2 Phosphate [cytosol] + H+ [cytosol]
   Genes: (1580__SBML_DOTBSBML_DOT__peg_._2230 or 1580__SBML_DOTBSBML_DOT__peg_._959 or 1580__SBML_DOTBSBML_DOT__peg_._960) and (1580__SBML_DOTBSBML_DOT__peg_._2231 or 1580__SBML_DOTBSBML_DOT__peg_._958) and (1580__SBML_DOTBSBML_DOT__peg_._2232 or 1580__SBML_DOTBSBML_DOT__peg_._957) and (1580__SBML_DOTBSBML_DOT__peg_._2233 or 1580__SBML_DOTBSBML_DOT__peg_._956)

32. nonpolar-amino-acid-transporting ATPase (rxn05219_c), EC 3.6.3.22
   H2O [cytosol] + ATP [cytosol] + L-Methionine [extracellular] → ADP [cytosol] + Phosphate [cytosol] + L-Methionine [cytosol] + H+ [cytosol]
   Genes: 1580__SBML_DOTBSBML_DOT__peg_._2316 and 1580__SBML_DOTBSBML_DOT__peg_._2318

33. cytochrome oxidase bo3 (ubiquinol-8: 2.5 protons) (rxn10113_c)
   0.5 O2 [cytosol] + 2.5 H+ [cytosol] + Ubiquinol-8 [cytosol] → H2O [cytosol] + 2.5 H+ [extracellular] + Ubiquinone-8 [cytosol]
   Genes: 1580__SBML_DOTBSBML_DOT__peg_._1969 and 1580__SBML_DOTBSBML_DOT__peg_._1970

34. Choline ABC transport (rxn05184_c)
   H2O [cytosol] + ATP [cytosol] + Choline sulfate [extracellular] → ADP [cytosol] + Phosphate [cytosol] + H+ [cytosol] + Choline sulfate [cytosol]
   Genes: 1580__SBML_DOTBSBML_DOT__peg_._598

35. zinc transport via ABC system (rxn05150_c), EC 3.A.1.15.-, 7.2.2.s
   H2O [cytosol] + ATP [cytosol] + Zn2+ [extracellular] → ADP [cytosol] + Phosphate [cytosol] + Zn2+ [cytosol] + H+ [cytosol]
   Genes: 1580__SBML_DOTBSBML_DOT__peg_._791

36. choline transport via ABC system (rxn05159_c)
   H2O [cytosol] + ATP [cytosol] + Choline [extracellular] → ADP [cytosol] + Phosphate [cytosol] + H+ [cytosol] + Choline [cytosol]
   Genes: 1580__SBML_DOTBSBML_DOT__peg_._598

37. oligopeptide-transporting ATPase (rxn05533_c), EC 3.6.3.23, 3.A.1.5.-
   H2O [cytosol] + ATP [cytosol] + ala-L-asp-L [extracellular] → ADP [cytosol] + Phosphate [cytosol] + H+ [cytosol] + ala-L-asp-L [cytosol]
   Genes: (1580__SBML_DOTBSBML_DOT__peg_._2125 or 1580__SBML_DOTBSBML_DOT__peg_._471) or (1580__SBML_DOTBSBML_DOT__peg_._2127 or 1580__SBML_DOTBSBML_DOT__peg_._469) or (1580__SBML_DOTBSBML_DOT__peg_._2126 or 1580__SBML_DOTBSBML_DOT__peg_._472) or (1580__SBML_DOTBSBML_DOT__peg_._1773 or 1580__SBML_DOTBSBML_DOT__peg_._2129 or 1580__SBML_DOTBSBML_DOT__peg_._2130 or 1580__SBML_DOTBSBML_DOT__peg_._2308 or 1580__SBML_DOTBSBML_DOT__peg_._2320 or 1580__SBML_DOTBSBML_DOT__peg_._289 or 1580__SBML_DOTBSBML_DOT__peg_._292 or 1580__SBML_DOTBSBML_DOT__peg_._303 or 1580__SBML_DOTBSBML_DOT__peg_._341 or 1580__SBML_DOTBSBML_DOT__peg_._468 or 1580__SBML_DOTBSBML_DOT__peg_._99)

38. 2-dehydro-3-deoxy-D-gluconate transport via proton symport, reversible (rxn05681_c)
   H+ [extracellular] + 2-keto-3-deoxygluconate [extracellular] ⇌ H+ [cytosol] + 2-keto-3-deoxygluconate [cytosol]
   Genes: 1580__SBML_DOTBSBML_DOT__peg_._634

39. Gly-Phe ABC transporters (rxn12850_c), EC 3.A.1.5.-
   H2O [cytosol] + ATP [cytosol] + Gly-Phe [extracellular] → ADP [cytosol] + Phosphate [cytosol] + H+ [cytosol] + Gly-Phe [cytosol]
   Genes: (1580__SBML_DOTBSBML_DOT__peg_._2125 or 1580__SBML_DOTBSBML_DOT__peg_._471) or (1580__SBML_DOTBSBML_DOT__peg_._2127 or 1580__SBML_DOTBSBML_DOT__peg_._469) or (1580__SBML_DOTBSBML_DOT__peg_._2126 or 1580__SBML_DOTBSBML_DOT__peg_._472) or (1580__SBML_DOTBSBML_DOT__peg_._1773 or 1580__SBML_DOTBSBML_DOT__peg_._2129 or 1580__SBML_DOTBSBML_DOT__peg_._2130 or 1580__SBML_DOTBSBML_DOT__peg_._2308 or 1580__SBML_DOTBSBML_DOT__peg_._2320 or 1580__SBML_DOTBSBML_DOT__peg_._289 or 1580__SBML_DOTBSBML_DOT__peg_._292 or 1580__SBML_DOTBSBML_DOT__peg_._303 or 1580__SBML_DOTBSBML_DOT__peg_._341 or 1580__SBML_DOTBSBML_DOT__peg_._468 or 1580__SBML_DOTBSBML_DOT__peg_._99)

40. D-serine transport via proton symport (rxn05649_c), EC 2.A.3.1.-
   H+ [extracellular] + D-Serine [extracellular] ⇌ H+ [cytosol] + D-Serine [cytosol]
   Genes: 1580__SBML_DOTBSBML_DOT__peg_._1189 or 1580__SBML_DOTBSBML_DOT__peg_._1230

41. 4-aminobutyrate/glutamate antiport (rxn10136_c)
   L-Glutamate [extracellular] + GABA [cytosol] ⇌ L-Glutamate [cytosol] + GABA [extracellular]
   Genes: 1580__SBML_DOTBSBML_DOT__peg_._361

42. GLUt2 (rxn05297_c)
   L-Glutamate [extracellular] + H+ [extracellular] ⇌ L-Glutamate [cytosol] + H+ [cytosol]
   Genes: 1580__SBML_DOTBSBML_DOT__peg_._365

43. SERt2 (rxn05307_c), EC 2.A.42.-.-
   L-Serine [extracellular] + H+ [extracellular] ⇌ L-Serine [cytosol] + H+ [cytosol]
   Genes: 1580__SBML_DOTBSBML_DOT__peg_._1189 or 1580__SBML_DOTBSBML_DOT__peg_._1230

44. D-xylose transport in via proton symport (rxn05671_c)
   H+ [extracellular] + Xylose [extracellular] ⇌ H+ [cytosol] + Xylose [cytosol]
   Genes: (1580__SBML_DOTBSBML_DOT__peg_._248 or 1580__SBML_DOTBSBML_DOT__peg_._589 or 1580__SBML_DOTBSBML_DOT__peg_._779 or 1580__SBML_DOTBSBML_DOT__peg_._90) or (1580__SBML_DOTBSBML_DOT__peg_._125 or 1580__SBML_DOTBSBML_DOT__peg_._144 or 1580__SBML_DOTBSBML_DOT__peg_._482)

45. D-methionine transport via ABC system (rxn05183_c), EC 7.4.2.j
   H2O [cytosol] + ATP [cytosol] + D-Methionine [extracellular] → ADP [cytosol] + Phosphate [cytosol] + H+ [cytosol] + D-Methionine [cytosol]
   Genes: 1580__SBML_DOTBSBML_DOT__peg_._2316 and 1580__SBML_DOTBSBML_DOT__peg_._2318

46. Aspartate-H+ symport (rxn05217_c)
   L-Aspartate [extracellular] + H+ [extracellular] ⇌ L-Aspartate [cytosol] + H+ [cytosol]
   Genes: 1580__SBML_DOTBSBML_DOT__peg_._365

47. Butyro-betaine ABC transport (rxn05193_c)
   H2O [cytosol] + ATP [cytosol] + Butyro-betaine [extracellular] → ADP [cytosol] + Phosphate [cytosol] + H+ [cytosol] + Butyro-betaine [cytosol]
   Genes: 1580__SBML_DOTBSBML_DOT__peg_._560 and 1580__SBML_DOTBSBML_DOT__peg_._561 and 1580__SBML_DOTBSBML_DOT__peg_._561

48. Gly-Cys ABC transporters (rxn12848_c), EC 3.A.1.5.-
   H2O [cytosol] + ATP [cytosol] + Gly-Cys [extracellular] → ADP [cytosol] + Phosphate [cytosol] + H+ [cytosol] + Gly-Cys [cytosol]
   Genes: (1580__SBML_DOTBSBML_DOT__peg_._2125 or 1580__SBML_DOTBSBML_DOT__peg_._471) or (1580__SBML_DOTBSBML_DOT__peg_._2127 or 1580__SBML_DOTBSBML_DOT__peg_._469) or (1580__SBML_DOTBSBML_DOT__peg_._2126 or 1580__SBML_DOTBSBML_DOT__peg_._472) or (1580__SBML_DOTBSBML_DOT__peg_._1773 or 1580__SBML_DOTBSBML_DOT__peg_._2129 or 1580__SBML_DOTBSBML_DOT__peg_._2130 or 1580__SBML_DOTBSBML_DOT__peg_._2308 or 1580__SBML_DOTBSBML_DOT__peg_._2320 or 1580__SBML_DOTBSBML_DOT__peg_._289 or 1580__SBML_DOTBSBML_DOT__peg_._292 or 1580__SBML_DOTBSBML_DOT__peg_._303 or 1580__SBML_DOTBSBML_DOT__peg_._341 or 1580__SBML_DOTBSBML_DOT__peg_._468 or 1580__SBML_DOTBSBML_DOT__peg_._99)

49. Xanthine ion-coupled transport (rxn05202_c), EC 2.A.40.-.-
   H+ [extracellular] + XAN [extracellular] ⇌ H+ [cytosol] + XAN [cytosol]
   Genes: 1580__SBML_DOTBSBML_DOT__peg_._1238 or 1580__SBML_DOTBSBML_DOT__peg_._2204

50. oligopeptide-transporting ATPase (rxn05547_c), EC 3.6.3.23, 3.A.1.5.-
   H2O [cytosol] + ATP [cytosol] + Gly-Gln [extracellular] → ADP [cytosol] + Phosphate [cytosol] + H+ [cytosol] + Gly-Gln [cytosol]
   Genes: (1580__SBML_DOTBSBML_DOT__peg_._2125 or 1580__SBML_DOTBSBML_DOT__peg_._471) or (1580__SBML_DOTBSBML_DOT__peg_._2127 or 1580__SBML_DOTBSBML_DOT__peg_._469) or (1580__SBML_DOTBSBML_DOT__peg_._2126 or 1580__SBML_DOTBSBML_DOT__peg_._472) or (1580__SBML_DOTBSBML_DOT__peg_._1773 or 1580__SBML_DOTBSBML_DOT__peg_._2129 or 1580__SBML_DOTBSBML_DOT__peg_._2130 or 1580__SBML_DOTBSBML_DOT__peg_._2308 or 1580__SBML_DOTBSBML_DOT__peg_._2320 or 1580__SBML_DOTBSBML_DOT__peg_._289 or 1580__SBML_DOTBSBML_DOT__peg_._292 or 1580__SBML_DOTBSBML_DOT__peg_._303 or 1580__SBML_DOTBSBML_DOT__peg_._341 or 1580__SBML_DOTBSBML_DOT__peg_._468 or 1580__SBML_DOTBSBML_DOT__peg_._99)

51. allantoin transport in via proton symport (rxn05682_c)
   H+ [extracellular] + Allantoin [extracellular] ⇌ H+ [cytosol] + Allantoin [cytosol]
   Genes: 1580__SBML_DOTBSBML_DOT__peg_._175 or 1580__SBML_DOTBSBML_DOT__peg_._735

52. riboflavin transport in via proton symport (rxn05645_c)
   H+ [extracellular] + Riboflavin [extracellular] ⇌ H+ [cytosol] + Riboflavin [cytosol]
   Genes: 1580__SBML_DOTBSBML_DOT__peg_._1536

53. D-alanine transport via proton symport (rxn05494_c), EC 2.A.3.1.-
   H+ [extracellular] + D-Alanine [extracellular] ⇌ H+ [cytosol] + D-Alanine [cytosol]
   Genes: (1580__SBML_DOTBSBML_DOT__peg_._1189 or 1580__SBML_DOTBSBML_DOT__peg_._1230) or (1580__SBML_DOTBSBML_DOT__peg_._1189 or 1580__SBML_DOTBSBML_DOT__peg_._1230)

54. D-galactose transport in via proton symport (rxn05566_c)
   H+ [extracellular] + Galactose [extracellular] ⇌ H+ [cytosol] + Galactose [cytosol]
   Genes: 1580__SBML_DOTBSBML_DOT__peg_._1516 or 1580__SBML_DOTBSBML_DOT__peg_._1922

55. cytosine transport in via proton symport (rxn05527_c)
   H+ [extracellular] + Cytosine [extracellular] ⇌ H+ [cytosol] + Cytosine [cytosol]
   Genes: 1580__SBML_DOTBSBML_DOT__peg_._175 or 1580__SBML_DOTBSBML_DOT__peg_._735

56. Thiamine transporter (rxn09657_c)
   H+ [extracellular] + Thiamin [extracellular] ⇌ H+ [cytosol] + Thiamin [cytosol]
   Genes: 1580__SBML_DOTBSBML_DOT__peg_._175 or 1580__SBML_DOTBSBML_DOT__peg_._735

57. L-lysine reversible transport via proton symport (rxn09674_c)
   L-Lysine [extracellular] + H+ [extracellular] ⇌ L-Lysine [cytosol] + H+ [cytosol]
   Genes: 1580__SBML_DOTBSBML_DOT__peg_._2066

58. Glycine betaine transport via ABC system (rxn05181_c), EC 3.A.1.12.-
   H2O [cytosol] + ATP [cytosol] + BET [extracellular] → ADP [cytosol] + Phosphate [cytosol] + H+ [cytosol] + BET [cytosol]
   Genes: (1580__SBML_DOTBSBML_DOT__peg_._560 and 1580__SBML_DOTBSBML_DOT__peg_._561 and 1580__SBML_DOTBSBML_DOT__peg_._561) or 1580__SBML_DOTBSBML_DOT__peg_._560

59. Gly-Try ABC transporters (rxn12851_c), EC 3.A.1.5.-
   H2O [cytosol] + ATP [cytosol] + Gly-Tyr [extracellular] → ADP [cytosol] + Phosphate [cytosol] + H+ [cytosol] + Gly-Tyr [cytosol]
   Genes: (1580__SBML_DOTBSBML_DOT__peg_._2125 or 1580__SBML_DOTBSBML_DOT__peg_._471) or (1580__SBML_DOTBSBML_DOT__peg_._2127 or 1580__SBML_DOTBSBML_DOT__peg_._469) or (1580__SBML_DOTBSBML_DOT__peg_._2126 or 1580__SBML_DOTBSBML_DOT__peg_._472) or (1580__SBML_DOTBSBML_DOT__peg_._1773 or 1580__SBML_DOTBSBML_DOT__peg_._2129 or 1580__SBML_DOTBSBML_DOT__peg_._2130 or 1580__SBML_DOTBSBML_DOT__peg_._2308 or 1580__SBML_DOTBSBML_DOT__peg_._2320 or 1580__SBML_DOTBSBML_DOT__peg_._289 or 1580__SBML_DOTBSBML_DOT__peg_._292 or 1580__SBML_DOTBSBML_DOT__peg_._303 or 1580__SBML_DOTBSBML_DOT__peg_._341 or 1580__SBML_DOTBSBML_DOT__peg_._468 or 1580__SBML_DOTBSBML_DOT__peg_._99)

60. ATP phosphohydrolase (ferric-ion-transporting) (rxn05195_c), EC 3.6.3.30, 7.2.2.e
   H2O [cytosol] + ATP [cytosol] + fe3 [extracellular] → ADP [cytosol] + Phosphate [cytosol] + H+ [cytosol] + fe3 [cytosol]

61. Proton sodium antiport (rxn05209_c)
   H+ [cytosol] + Na+ [extracellular] ⇌ H+ [extracellular] + Na+ [cytosol]
   Genes: (1580__SBML_DOTBSBML_DOT__peg_._660 or 1580__SBML_DOTBSBML_DOT__peg_._752) or (1580__SBML_DOTBSBML_DOT__peg_._1003 or 1580__SBML_DOTBSBML_DOT__peg_._1406 or 1580__SBML_DOTBSBML_DOT__peg_._2123 or 1580__SBML_DOTBSBML_DOT__peg_._2398) or (1580__SBML_DOTBSBML_DOT__peg_._1003 or 1580__SBML_DOTBSBML_DOT__peg_._1406 or 1580__SBML_DOTBSBML_DOT__peg_._2123 or 1580__SBML_DOTBSBML_DOT__peg_._2398)

62. manganese transport in via proton symport (rxn05618_c), EC 2.A.55.-.-
   Mn2+ [extracellular] + H+ [extracellular] → Mn2+ [cytosol] + H+ [cytosol]
   Genes: 1580__SBML_DOTBSBML_DOT__peg_._520 or 1580__SBML_DOTBSBML_DOT__peg_._639 or 1580__SBML_DOTBSBML_DOT__peg_._741

63. cobalt transport in/out via permease (no H+) (rxn10474_c)
   Co2+ [cytosol] ⇌ Co2+ [extracellular]
   Genes: 1580__SBML_DOTBSBML_DOT__peg_._615

64. arsenobetaine transport in via ABC system (rxn05504_c)
   H2O [cytosol] + ATP [cytosol] + ARSENOBETAINE [extracellular] → ADP [cytosol] + Phosphate [cytosol] + H+ [cytosol] + ARSENOBETAINE [cytosol]
   Genes: 1580__SBML_DOTBSBML_DOT__peg_._560 and 1580__SBML_DOTBSBML_DOT__peg_._561 and 1580__SBML_DOTBSBML_DOT__peg_._561

65. L-methionine S-oxide transport via ABC system (rxn05613_c)
   H2O [cytosol] + ATP [cytosol] + L-Methionine S-oxide [extracellular] → ADP [cytosol] + Phosphate [cytosol] + H+ [cytosol] + L-Methionine S-oxide [cytosol]
   Genes: 1580__SBML_DOTBSBML_DOT__peg_._2316 and 1580__SBML_DOTBSBML_DOT__peg_._2318

66. Mercury (Hg+2) ABC transporter (rxn10343_c)
   H2O [cytosol] + ATP [cytosol] + Hg2+ [cytosol] → ADP [cytosol] + Phosphate [cytosol] + H+ [cytosol] + Hg2+ [extracellular]
   Genes: 1580__SBML_DOTBSBML_DOT__peg_._572 or 1580__SBML_DOTBSBML_DOT__peg_._576

67. oligopeptide-transporting ATPase (rxn05544_c), EC 3.6.3.23, 3.A.1.5.-
   H2O [cytosol] + ATP [cytosol] + Ala-Leu [extracellular] → ADP [cytosol] + Phosphate [cytosol] + H+ [cytosol] + Ala-Leu [cytosol]
   Genes: (1580__SBML_DOTBSBML_DOT__peg_._2125 or 1580__SBML_DOTBSBML_DOT__peg_._471) or (1580__SBML_DOTBSBML_DOT__peg_._2127 or 1580__SBML_DOTBSBML_DOT__peg_._469) or (1580__SBML_DOTBSBML_DOT__peg_._2126 or 1580__SBML_DOTBSBML_DOT__peg_._472) or (1580__SBML_DOTBSBML_DOT__peg_._1773 or 1580__SBML_DOTBSBML_DOT__peg_._2129 or 1580__SBML_DOTBSBML_DOT__peg_._2130 or 1580__SBML_DOTBSBML_DOT__peg_._2308 or 1580__SBML_DOTBSBML_DOT__peg_._2320 or 1580__SBML_DOTBSBML_DOT__peg_._289 or 1580__SBML_DOTBSBML_DOT__peg_._292 or 1580__SBML_DOTBSBML_DOT__peg_._303 or 1580__SBML_DOTBSBML_DOT__peg_._341 or 1580__SBML_DOTBSBML_DOT__peg_._468 or 1580__SBML_DOTBSBML_DOT__peg_._99)

68. oligopeptide-transporting ATPase (rxn05537_c), EC 3.6.3.23
   H2O [cytosol] + ATP [cytosol] + gly-asp-L [extracellular] → ADP [cytosol] + Phosphate [cytosol] + H+ [cytosol] + gly-asp-L [cytosol]
   Genes: (1580__SBML_DOTBSBML_DOT__peg_._2125 or 1580__SBML_DOTBSBML_DOT__peg_._471) or (1580__SBML_DOTBSBML_DOT__peg_._2127 or 1580__SBML_DOTBSBML_DOT__peg_._469) or (1580__SBML_DOTBSBML_DOT__peg_._2126 or 1580__SBML_DOTBSBML_DOT__peg_._472) or (1580__SBML_DOTBSBML_DOT__peg_._1773 or 1580__SBML_DOTBSBML_DOT__peg_._2129 or 1580__SBML_DOTBSBML_DOT__peg_._2130 or 1580__SBML_DOTBSBML_DOT__peg_._2308 or 1580__SBML_DOTBSBML_DOT__peg_._2320 or 1580__SBML_DOTBSBML_DOT__peg_._289 or 1580__SBML_DOTBSBML_DOT__peg_._292 or 1580__SBML_DOTBSBML_DOT__peg_._303 or 1580__SBML_DOTBSBML_DOT__peg_._341 or 1580__SBML_DOTBSBML_DOT__peg_._468 or 1580__SBML_DOTBSBML_DOT__peg_._99)

69. cytochrome oxidase bd (menaquinol-8: 2 protons) (rxn10806_c)
   0.5 O2 [cytosol] + 2 H+ [cytosol] + Menaquinol 8 [cytosol] → H2O [cytosol] + 2 H+ [extracellular] + Menaquinone 8 [cytosol]
   Genes: 1580__SBML_DOTBSBML_DOT__peg_._1970 or 1580__SBML_DOTBSBML_DOT__peg_._1969

70. Hypoxanthine ion-coupled transport (rxn05201_c)
   H+ [extracellular] + HYXN [extracellular] ⇌ H+ [cytosol] + HYXN [cytosol]
   Genes: 1580__SBML_DOTBSBML_DOT__peg_._233

71. Crotono-betaine ABC transport (rxn05192_c)
   H2O [cytosol] + ATP [cytosol] + crotonobetaine [extracellular] → ADP [cytosol] + Phosphate [cytosol] + H+ [cytosol] + crotonobetaine [cytosol]
   Genes: 1580__SBML_DOTBSBML_DOT__peg_._560 and 1580__SBML_DOTBSBML_DOT__peg_._561 and 1580__SBML_DOTBSBML_DOT__peg_._561

72. Dipeptide transport via ABC system (gly-pro-L) (rxn05538_c), EC 3.A.1.5.-
   H2O [cytosol] + ATP [cytosol] + gly-pro-L [extracellular] → ADP [cytosol] + Phosphate [cytosol] + H+ [cytosol] + gly-pro-L [cytosol]
   Genes: (1580__SBML_DOTBSBML_DOT__peg_._2125 or 1580__SBML_DOTBSBML_DOT__peg_._471) or (1580__SBML_DOTBSBML_DOT__peg_._2127 or 1580__SBML_DOTBSBML_DOT__peg_._469) or (1580__SBML_DOTBSBML_DOT__peg_._2126 or 1580__SBML_DOTBSBML_DOT__peg_._472) or (1580__SBML_DOTBSBML_DOT__peg_._1773 or 1580__SBML_DOTBSBML_DOT__peg_._2129 or 1580__SBML_DOTBSBML_DOT__peg_._2130 or 1580__SBML_DOTBSBML_DOT__peg_._2308 or 1580__SBML_DOTBSBML_DOT__peg_._2320 or 1580__SBML_DOTBSBML_DOT__peg_._289 or 1580__SBML_DOTBSBML_DOT__peg_._292 or 1580__SBML_DOTBSBML_DOT__peg_._303 or 1580__SBML_DOTBSBML_DOT__peg_._341 or 1580__SBML_DOTBSBML_DOT__peg_._468 or 1580__SBML_DOTBSBML_DOT__peg_._99)

73. Gly-Leu ABC transporters (rxn12849_c), EC 3.A.1.5.-
   H2O [cytosol] + ATP [cytosol] + Gly-Leu [extracellular] → ADP [cytosol] + Phosphate [cytosol] + H+ [cytosol] + Gly-Leu [cytosol]
   Genes: (1580__SBML_DOTBSBML_DOT__peg_._2125 or 1580__SBML_DOTBSBML_DOT__peg_._471) or (1580__SBML_DOTBSBML_DOT__peg_._2127 or 1580__SBML_DOTBSBML_DOT__peg_._469) or (1580__SBML_DOTBSBML_DOT__peg_._2126 or 1580__SBML_DOTBSBML_DOT__peg_._472) or (1580__SBML_DOTBSBML_DOT__peg_._1773 or 1580__SBML_DOTBSBML_DOT__peg_._2129 or 1580__SBML_DOTBSBML_DOT__peg_._2130 or 1580__SBML_DOTBSBML_DOT__peg_._2308 or 1580__SBML_DOTBSBML_DOT__peg_._2320 or 1580__SBML_DOTBSBML_DOT__peg_._289 or 1580__SBML_DOTBSBML_DOT__peg_._292 or 1580__SBML_DOTBSBML_DOT__peg_._303 or 1580__SBML_DOTBSBML_DOT__peg_._341 or 1580__SBML_DOTBSBML_DOT__peg_._468 or 1580__SBML_DOTBSBML_DOT__peg_._99)

74. O2 transport via diffusion (rxn05468_c)
   O2 [extracellular] ⇌ O2 [cytosol]

75. Dipeptide transport via ABC system (gly-glu) (rxn05534_c)
   H2O [cytosol] + ATP [cytosol] + gly-glu-L [extracellular] → ADP [cytosol] + Phosphate [cytosol] + H+ [cytosol] + gly-glu-L [cytosol]
   Genes: (1580__SBML_DOTBSBML_DOT__peg_._2125 or 1580__SBML_DOTBSBML_DOT__peg_._471) or (1580__SBML_DOTBSBML_DOT__peg_._2127 or 1580__SBML_DOTBSBML_DOT__peg_._469) or (1580__SBML_DOTBSBML_DOT__peg_._2126 or 1580__SBML_DOTBSBML_DOT__peg_._472) or (1580__SBML_DOTBSBML_DOT__peg_._1773 or 1580__SBML_DOTBSBML_DOT__peg_._2129 or 1580__SBML_DOTBSBML_DOT__peg_._2130 or 1580__SBML_DOTBSBML_DOT__peg_._2308 or 1580__SBML_DOTBSBML_DOT__peg_._2320 or 1580__SBML_DOTBSBML_DOT__peg_._289 or 1580__SBML_DOTBSBML_DOT__peg_._292 or 1580__SBML_DOTBSBML_DOT__peg_._303 or 1580__SBML_DOTBSBML_DOT__peg_._341 or 1580__SBML_DOTBSBML_DOT__peg_._468 or 1580__SBML_DOTBSBML_DOT__peg_._99)

76. oligopeptide-transporting ATPase (rxn05540_c), EC 3.6.3.23, 3.A.1.5.-
   H2O [cytosol] + ATP [cytosol] + Ala-Gln [extracellular] → ADP [cytosol] + Phosphate [cytosol] + H+ [cytosol] + Ala-Gln [cytosol]
   Genes: (1580__SBML_DOTBSBML_DOT__peg_._2125 or 1580__SBML_DOTBSBML_DOT__peg_._471) or (1580__SBML_DOTBSBML_DOT__peg_._2127 or 1580__SBML_DOTBSBML_DOT__peg_._469) or (1580__SBML_DOTBSBML_DOT__peg_._2126 or 1580__SBML_DOTBSBML_DOT__peg_._472) or (1580__SBML_DOTBSBML_DOT__peg_._1773 or 1580__SBML_DOTBSBML_DOT__peg_._2129 or 1580__SBML_DOTBSBML_DOT__peg_._2130 or 1580__SBML_DOTBSBML_DOT__peg_._2308 or 1580__SBML_DOTBSBML_DOT__peg_._2320 or 1580__SBML_DOTBSBML_DOT__peg_._289 or 1580__SBML_DOTBSBML_DOT__peg_._292 or 1580__SBML_DOTBSBML_DOT__peg_._303 or 1580__SBML_DOTBSBML_DOT__peg_._341 or 1580__SBML_DOTBSBML_DOT__peg_._468 or 1580__SBML_DOTBSBML_DOT__peg_._99)

77. Uracil permease (rxn05197_c), EC 2.A.40.-.-
   H+ [extracellular] + Uracil [extracellular] ⇌ H+ [cytosol] + Uracil [cytosol]
   Genes: (1580__SBML_DOTBSBML_DOT__peg_._175 or 1580__SBML_DOTBSBML_DOT__peg_._735) or 1580__SBML_DOTBSBML_DOT__peg_._2082

78. ATP phosphohydrolase (polar-amino-acid-importing) (rxn05155_c), EC 3.6.3.21, 7.4.2.1
   H2O [cytosol] + ATP [cytosol] + L-Glutamine [extracellular] → ADP [cytosol] + Phosphate [cytosol] + L-Glutamine [cytosol] + H+ [cytosol]
   Genes: 1580__SBML_DOTBSBML_DOT__peg_._2135 or 1580__SBML_DOTBSBML_DOT__peg_._992

79. Dipeptide transport via ABC system (met-ala) (rxn05536_c), EC 3.A.1.5.-
   H2O [cytosol] + ATP [cytosol] + met-L-ala-L [extracellular] → ADP [cytosol] + Phosphate [cytosol] + H+ [cytosol] + met-L-ala-L [cytosol]
   Genes: (1580__SBML_DOTBSBML_DOT__peg_._2125 or 1580__SBML_DOTBSBML_DOT__peg_._471) or (1580__SBML_DOTBSBML_DOT__peg_._2127 or 1580__SBML_DOTBSBML_DOT__peg_._469) or (1580__SBML_DOTBSBML_DOT__peg_._2126 or 1580__SBML_DOTBSBML_DOT__peg_._472) or (1580__SBML_DOTBSBML_DOT__peg_._1773 or 1580__SBML_DOTBSBML_DOT__peg_._2129 or 1580__SBML_DOTBSBML_DOT__peg_._2130 or 1580__SBML_DOTBSBML_DOT__peg_._2308 or 1580__SBML_DOTBSBML_DOT__peg_._2320 or 1580__SBML_DOTBSBML_DOT__peg_._289 or 1580__SBML_DOTBSBML_DOT__peg_._292 or 1580__SBML_DOTBSBML_DOT__peg_._303 or 1580__SBML_DOTBSBML_DOT__peg_._341 or 1580__SBML_DOTBSBML_DOT__peg_._468 or 1580__SBML_DOTBSBML_DOT__peg_._99)

80. Dipeptide transport via ABC system (gly-asn) (rxn05546_c), EC 3.A.1.5.-
   H2O [cytosol] + ATP [cytosol] + gly-asn-L [extracellular] → ADP [cytosol] + Phosphate [cytosol] + H+ [cytosol] + gly-asn-L [cytosol]
   Genes: (1580__SBML_DOTBSBML_DOT__peg_._2125 or 1580__SBML_DOTBSBML_DOT__peg_._471) or (1580__SBML_DOTBSBML_DOT__peg_._2127 or 1580__SBML_DOTBSBML_DOT__peg_._469) or (1580__SBML_DOTBSBML_DOT__peg_._2126 or 1580__SBML_DOTBSBML_DOT__peg_._472) or (1580__SBML_DOTBSBML_DOT__peg_._1773 or 1580__SBML_DOTBSBML_DOT__peg_._2129 or 1580__SBML_DOTBSBML_DOT__peg_._2130 or 1580__SBML_DOTBSBML_DOT__peg_._2308 or 1580__SBML_DOTBSBML_DOT__peg_._2320 or 1580__SBML_DOTBSBML_DOT__peg_._289 or 1580__SBML_DOTBSBML_DOT__peg_._292 or 1580__SBML_DOTBSBML_DOT__peg_._303 or 1580__SBML_DOTBSBML_DOT__peg_._341 or 1580__SBML_DOTBSBML_DOT__peg_._468 or 1580__SBML_DOTBSBML_DOT__peg_._99)

81. Potassium uptake (rxn05206_c), EC 1.A.1.-.-
   K+ [extracellular] ⇌ K+ [cytosol]
   Genes: 1580__SBML_DOTBSBML_DOT__peg_._1170

82. Lactose transport via proton symport (rxn10169_c)
   H+ [extracellular] + LACT [extracellular] ⇌ H+ [cytosol] + LACT [cytosol]
   Genes: 1580__SBML_DOTBSBML_DOT__peg_._2107

83. oligopeptide-transporting ATPase (rxn05543_c), EC 3.6.3.23, 3.A.1.5.-
   H2O [cytosol] + ATP [cytosol] + Ala-His [extracellular] → ADP [cytosol] + Phosphate [cytosol] + H+ [cytosol] + Ala-His [cytosol]
   Genes: (1580__SBML_DOTBSBML_DOT__peg_._2125 or 1580__SBML_DOTBSBML_DOT__peg_._471) or (1580__SBML_DOTBSBML_DOT__peg_._2127 or 1580__SBML_DOTBSBML_DOT__peg_._469) or (1580__SBML_DOTBSBML_DOT__peg_._2126 or 1580__SBML_DOTBSBML_DOT__peg_._472) or (1580__SBML_DOTBSBML_DOT__peg_._1773 or 1580__SBML_DOTBSBML_DOT__peg_._2129 or 1580__SBML_DOTBSBML_DOT__peg_._2130 or 1580__SBML_DOTBSBML_DOT__peg_._2308 or 1580__SBML_DOTBSBML_DOT__peg_._2320 or 1580__SBML_DOTBSBML_DOT__peg_._289 or 1580__SBML_DOTBSBML_DOT__peg_._292 or 1580__SBML_DOTBSBML_DOT__peg_._303 or 1580__SBML_DOTBSBML_DOT__peg_._341 or 1580__SBML_DOTBSBML_DOT__peg_._468 or 1580__SBML_DOTBSBML_DOT__peg_._99)

84. thiamine transport via ABC system (rxn05177_c), EC 7.6.2.p
   H2O [cytosol] + ATP [cytosol] + Thiamin [extracellular] → ADP [cytosol] + Phosphate [cytosol] + H+ [cytosol] + Thiamin [cytosol]
   Genes: 1580__SBML_DOTBSBML_DOT__peg_._2194 and 1580__SBML_DOTBSBML_DOT__peg_._2195

85. CO2 transporter via diffusion (rxn05467_c)
   CO2 [extracellular] ⇌ CO2 [cytosol]

86. Pantothenate sodium symporter (rxn10180_c)
   PAN [extracellular] + Na+ [extracellular] → PAN [cytosol] + Na+ [cytosol]

87. nonpolar-amino-acid-transporting ATPase (rxn05168_c), EC 3.6.3.22
   H2O [cytosol] + ATP [cytosol] + L-Valine [extracellular] → ADP [cytosol] + Phosphate [cytosol] + H+ [cytosol] + L-Valine [cytosol]

88. Heme transport via ABC system (rxn05148_c)
   H2O [cytosol] + ATP [cytosol] + Heme [extracellular] → ADP [cytosol] + Phosphate [cytosol] + Heme [cytosol] + H+ [cytosol]

89. L-tryptophan transport in via proton symport (rxn05663_c), EC 2.A.3.1.-
   L-Tryptophan [extracellular] + H+ [extracellular] → L-Tryptophan [cytosol] + H+ [cytosol]

90. M-diaminopimelic acid ABC transport (rxn10145_c), EC 7.4.2.-
   H2O [cytosol] + ATP [cytosol] + meso-2,6-Diaminopimelate [extracellular] → ADP [cytosol] + Phosphate [cytosol] + H+ [cytosol] + meso-2,6-Diaminopimelate [cytosol]

91. propionate transport via diffusion (rxn10836_c)
   Propionate [extracellular] → Propionate [cytosol]

92. folate transport via proton simport (rxn05255_c)
   H+ [extracellular] + Folate [extracellular] → H+ [cytosol] + Folate [cytosol]

93. calcium transport in/out via proton antiporter (rxn05514_c), EC 2.A.19.-.-
   Ca2+ [extracellular] + H+ [cytosol] → Ca2+ [cytosol] + H+ [extracellular]

94. spermidine transport via ABC system (rxn05175_c), EC 3.6.3.31
   H2O [cytosol] + ATP [cytosol] + Spermidine [extracellular] → ADP [cytosol] + Phosphate [cytosol] + H+ [cytosol] + Spermidine [cytosol]

95. nonpolar-amino-acid-transporting ATPase (rxn05179_c), EC 3.6.3.22
   H2O [cytosol] + ATP [cytosol] + L-Isoleucine [extracellular] → ADP [cytosol] + Phosphate [cytosol] + H+ [cytosol] + L-Isoleucine [cytosol]

96. putrescine transport via ABC system (rxn11263_c), EC 3.6.3.31
   H2O [cytosol] + ATP [cytosol] + Putrescine [extracellular] → ADP [cytosol] + Phosphate [cytosol] + H+ [cytosol] + Putrescine [cytosol]

97. chlorideion transport out via diffusion (rxn10473_c)
   Cl- [extracellular] → Cl- [cytosol]

98. ATP phosphohydrolase (polar-amino-acid-importing) (rxn05154_c), EC 3.6.3.21, 3.A.1.3.-
   H2O [cytosol] + ATP [cytosol] + L-Arginine [extracellular] → ADP [cytosol] + Phosphate [cytosol] + L-Arginine [cytosol] + H+ [cytosol]

99. Menaquinone transport (rxn12664_c)
   Menaquinone 7 [extracellular] → Menaquinone 7 [cytosol]

100. Octadecanoate transport via proton symport (rxn10161_c)
   H+ [extracellular] + ocdca [extracellular] → H+ [cytosol] + ocdca [cytosol]

101. Hexadecanoate transport via proton symport (rxn10162_c)
   H+ [extracellular] + Palmitate [extracellular] → H+ [cytosol] + Palmitate [cytosol]

102. Copper transport via ABC system (rxn10481_c)
   H2O [cytosol] + ATP [cytosol] + Cu2+ [extracellular] → ADP [cytosol] + Phosphate [cytosol] + Cu2+ [cytosol] + H+ [cytosol]
   Genes: 1580__SBML_DOTBSBML_DOT__peg_._572 or 1580__SBML_DOTBSBML_DOT__peg_._576

103. Copper-transporting ATPase (rxn05528_c), EC 3.6.3.-, 3.6.3.4, 3.A.3.-.-
   H2O [cytosol] + ATP [cytosol] + Cu2+ [cytosol] → ADP [cytosol] + Phosphate [cytosol] + Cu2+ [extracellular] + H+ [cytosol]
   Genes: 1580__SBML_DOTBSBML_DOT__peg_._572 or 1580__SBML_DOTBSBML_DOT__peg_._576

104. Mg2+-importing ATPase (rxn10571_c), EC 3.6.3.2, 7.2.2.m
   H2O [cytosol] + ATP [cytosol] + Mg [extracellular] → ADP [cytosol] + Phosphate [cytosol] + H+ [cytosol] + Mg [cytosol]

105. magnesium transport in/out via permease (no H+) (rxn05616_c), EC 1.A.35.-.-
   Mg [cytosol] ⇌ Mg [extracellular]
   Genes: 1580__SBML_DOTBSBML_DOT__peg_._615

Genes: 1580__SBML_DOTBSBML_DOT__peg_._1970, 1580__SBML_DOTBSBML_DOT__peg_._2316, 1580__SBML_DOTBSBML_DOT__peg_._2318, 1580__SBML_DOTBSBML_DOT__peg_._572, 1580__SBML_DOTBSBML_DOT__peg_._576, 1580__SBML_DOTBSBML_DOT__peg_._1189, 1580__SBML_DOTBSBML_DOT__peg_._1230, 1580__SBML_DOTBSBML_DOT__peg_._2125, 1580__SBML_DOTBSBML_DOT__peg_._471, 1580__SBML_DOTBSBML_DOT__peg_._2127, 1580__SBML_DOTBSBML_DOT__peg_._469, 1580__SBML_DOTBSBML_DOT__peg_._2126, 1580__SBML_DOTBSBML_DOT__peg_._472, 1580__SBML_DOTBSBML_DOT__peg_._1773, 1580__SBML_DOTBSBML_DOT__peg_._2129, 1580__SBML_DOTBSBML_DOT__peg_._2130, 1580__SBML_DOTBSBML_DOT__peg_._2308, 1580__SBML_DOTBSBML_DOT__peg_._2320, 1580__SBML_DOTBSBML_DOT__peg_._289, 1580__SBML_DOTBSBML_DOT__peg_._292, 1580__SBML_DOTBSBML_DOT__peg_._303, 1580__SBML_DOTBSBML_DOT__peg_._341, 1580__SBML_DOTBSBML_DOT__peg_._468, 1580__SBML_DOTBSBML_DOT__peg_._99, 1580__SBML_DOTBSBML_DOT__peg_._1846, 1580__SBML_DOTBSBML_DOT__peg_._1886, 1580__SBML_DOTBSBML_DOT__peg_._390, 1580__SBML_DOTBSBML_DOT__peg_._1911, 1580__SBML_DOTBSBML_DOT__peg_._1920, 1580__SBML_DOTBSBML_DOT__peg_._1439, 1580__SBML_DOTBSBML_DOT__peg_._2113, 1580__SBML_DOTBSBML_DOT__peg_._2387, 1580__SBML_DOTBSBML_DOT__peg_._2390, 1580__SBML_DOTBSBML_DOT__peg_._2393, 1580__SBML_DOTBSBML_DOT__peg_._2220, 1580__SBML_DOTBSBML_DOT__peg_._1236, 1580__SBML_DOTBSBML_DOT__peg_._2230, 1580__SBML_DOTBSBML_DOT__peg_._959, 1580__SBML_DOTBSBML_DOT__peg_._960, 1580__SBML_DOTBSBML_DOT__peg_._2231, 1580__SBML_DOTBSBML_DOT__peg_._958, 1580__SBML_DOTBSBML_DOT__peg_._2232, 1580__SBML_DOTBSBML_DOT__peg_._957, 1580__SBML_DOTBSBML_DOT__peg_._2233, 1580__SBML_DOTBSBML_DOT__peg_._956, 1580__SBML_DOTBSBML_DOT__peg_._1969, 1580__SBML_DOTBSBML_DOT__peg_._598, 1580__SBML_DOTBSBML_DOT__peg_._791, 1580__SBML_DOTBSBML_DOT__peg_._634, 1580__SBML_DOTBSBML_DOT__peg_._361, 1580__SBML_DOTBSBML_DOT__peg_._248, 1580__SBML_DOTBSBML_DOT__peg_._589, 1580__SBML_DOTBSBML_DOT__peg_._779, 1580__SBML_DOTBSBML_DOT__peg_._90, 1580__SBML_DOTBSBML_DOT__peg_._125, 1580__SBML_DOTBSBML_DOT__peg_._144, 1580__SBML_DOTBSBML_DOT__peg_._482, 1580__SBML_DOTBSBML_DOT__peg_._365, 1580__SBML_DOTBSBML_DOT__peg_._560, 1580__SBML_DOTBSBML_DOT__peg_._561, 1580__SBML_DOTBSBML_DOT__peg_._1238, 1580__SBML_DOTBSBML_DOT__peg_._2204, 1580__SBML_DOTBSBML_DOT__peg_._175, 1580__SBML_DOTBSBML_DOT__peg_._735, 1580__SBML_DOTBSBML_DOT__peg_._1536, 1580__SBML_DOTBSBML_DOT__peg_._1516, 1580__SBML_DOTBSBML_DOT__peg_._1922, 1580__SBML_DOTBSBML_DOT__peg_._880, 1580__SBML_DOTBSBML_DOT__peg_._877, 1580__SBML_DOTBSBML_DOT__peg_._878, 1580__SBML_DOTBSBML_DOT__peg_._879, 1580__SBML_DOTBSBML_DOT__peg_._2066, 1580__SBML_DOTBSBML_DOT__peg_._660, 1580__SBML_DOTBSBML_DOT__peg_._752, 1580__SBML_DOTBSBML_DOT__peg_._1003, 1580__SBML_DOTBSBML_DOT__peg_._1406, 1580__SBML_DOTBSBML_DOT__peg_._2123, 1580__SBML_DOTBSBML_DOT__peg_._2398, 1580__SBML_DOTBSBML_DOT__peg_._520, 1580__SBML_DOTBSBML_DOT__peg_._639, 1580__SBML_DOTBSBML_DOT__peg_._741, 1580__SBML_DOTBSBML_DOT__peg_._615, 1580__SBML_DOTBSBML_DOT__peg_._233, 1580__SBML_DOTBSBML_DOT__peg_._2082, 1580__SBML_DOTBSBML_DOT__peg_._2135, 1580__SBML_DOTBSBML_DOT__peg_._992, 1580__SBML_DOTBSBML_DOT__peg_._1170, 1580__SBML_DOTBSBML_DOT__peg_._2107, 1580__SBML_DOTBSBML_DOT__peg_._2194, 1580__SBML_DOTBSBML_DOT__peg_._2195